One subsystem of agita_genomic (mishakula-group/Dechloromonas_agitata_GSM), a genome-scale metabolic model of an organism or community that the file does not name: 10 reactions and 10 genes.
The model file names no subsystems; reactions are grouped by the subsystem or pathway that their identifiers have in BiGG, VMH, KEGG or MetaCyc, so a group may be only a fragment of its pathway.

1. (S)-malate:NAD+ oxidoreductase, EC 1.1.1.37
   L-Malate0 [agitata_c] + NAD0 [agitata_c] + 0.01 agitata_MDH_agitata_c upper bound [fraction_reaction] <=> H+0 [agitata_c] + NADH0 [agitata_c] + Oxaloacetate0 [agitata_c] + 0.01 agitata_MDH_agitata_c lower bound [fraction_reaction]
   Genes: agitata_NZ_KI912532_1_2234819_2233836

2. 2-Oxoglutarate carboxy-lyase, EC 4.1.1.71
   2-Oxoglutarate0 [agitata_c] + H+0 [agitata_c] + 0.01 agitata_OXGDC_agitata_c upper bound [fraction_reaction] => CO20 [agitata_c] + 4-Oxobutanoate0 [agitata_c]
   Genes: agitata_NZ_KI912532_1_2765873_2767447

3. acetyl-CoA:oxaloacetate C-acetyltransferase (thioester-hydrolysing), EC 2.3.3.3, 2.3.3.16, 2.3.3.1, 4.1.3.7
   Acetyl-CoA0 [agitata_c] + H2O0 [agitata_c] + Oxaloacetate0 [agitata_c] + 0.01 agitata_CS_agitata_c lower bound [fraction_reaction] => Citrate0 [agitata_c] + CoA0 [agitata_c] + H+0 [agitata_c]
   Genes: agitata_NZ_KI912532_1_2239483_2240769

4. citrate hydroxymutase, EC 4.2.1.3, 4.2.1.4
   Citrate0 [agitata_c] + 0.01 agitata_ACONT_agitata_c upper bound [fraction_reaction] <=> Isocitrate0 [agitata_c] + 0.01 agitata_ACONT_agitata_c lower bound [fraction_reaction]
   Genes: agitata_NZ_KI912532_1_2220418_2223006

5. isocitrate hydro-lyase (cis-aconitate-forming), EC 4.2.1.3, 4.2.1.4
   Isocitrate0 [agitata_c] + 0.01 agitata_ACONTb_agitata_c upper bound [fraction_reaction] <=> cis-Aconitate0 [agitata_c] + H2O0 [agitata_c] + 0.01 agitata_ACONTb_agitata_c lower bound [fraction_reaction]
   Genes: agitata_NZ_KI912532_1_2220418_2223006

6. citrate hydro-lyase (cis-aconitate-forming), EC 4.2.1.3, 4.2.1.4
   Citrate0 [agitata_c] + 0.01 agitata_ACONTa_agitata_c upper bound [fraction_reaction] <=> cis-Aconitate0 [agitata_c] + H2O0 [agitata_c] + 0.01 agitata_ACONTa_agitata_c lower bound [fraction_reaction]
   Genes: agitata_NZ_KI912532_1_2220418_2223006

7. (S)-malate hydro-lyase (fumarate-forming), EC 4.2.1.2
   L-Malate0 [agitata_c] + 0.01 agitata_FUM_agitata_c upper bound [fraction_reaction] <=> Fumarate0 [agitata_c] + H2O0 [agitata_c] + 0.01 agitata_FUM_agitata_c lower bound [fraction_reaction]

8. Succinate:CoA ligase (GDP-forming), EC 6.2.1.4
   CoA0 [agitata_c] + GTP0 [agitata_c] + Succinate0 [agitata_c] + 0.01 agitata_SUCOAS1m_agitata_c upper bound [fraction_reaction] => GDP0 [agitata_c] + Phosphate0 [agitata_c] + Succinyl-CoA0 [agitata_c]
   Genes: agitata_NZ_KI912532_1_1792599_1793756 and agitata_NZ_KI912532_1_1793771_1794661

9. 2-Oxoglutarate dehydrogenase complex, EC 1.2.4.2
   2-Oxoglutarate0 [agitata_c] + CoA0 [agitata_c] + NAD0 [agitata_c] + 0.01 agitata_AKGDH_agitata_c upper bound [fraction_reaction] => CO20 [agitata_c] + NADH0 [agitata_c] + Succinyl-CoA0 [agitata_c]
   Genes: agitata_NZ_KI912532_1_2240874_2243702 or agitata_NZ_KI912532_1_2243754_2244965 or agitata_NZ_KI912532_1_2245045_2246496 or agitata_NZ_KI912532_1_454622_456052

10. (S)-Malate:oxygen oxidoreductase, EC 1.1.5.4, 1.1.3.3
   L-Malate0 [agitata_c] + O20 [agitata_c] + 0.01 agitata_MOX_agitata_c upper bound [fraction_reaction] => H2O20 [agitata_c] + Oxaloacetate0 [agitata_c]

Subsystem: Citric Acid Cycle